BAI-PWY in an organism or community that the file does not name
Subsystem of MGYG000318321.gff (ParkinsonLab/ChickenGIT_modeling), a genome-scale metabolic model of an organism or community that the file does not name. It holds 4 reactions and 2 genes.

1. BAI3OXO-OXRED-RXN (rxn19220_c0), EC 1.3.1.115
   NAD + 3-dehydrocholoyl-CoA → H+ + NADH + 3-dehydro-delta4-choloyl-CoA  (cytosol)
   Genes: MGYG000318321_4_88621_90654

2. 3-dehydro-bile acid Δ4,6-reductase (rxn41554_c0), EC 1.3.1.116
   H+ + NADH + 12alpha-Hydroxy-3-oxochola-4,6-dienoate → NAD + 12-alpha-hydroxy-3 oxochol-4-enoate  (cytosol)
   Genes: MGYG000318321_4_88609_90633

3. 3-oxocholoyl-CoA 4-desaturase (rxn41945_c0), EC 1.3.1.115
   NAD + 3-dehydrochenodeoxycholoyl-CoA ⇌ H+ + NADH + 7alpha-hydroxy-3-oxochol-4-en-24-oyl-CoA  (cytosol)
   Genes: MGYG000318321_4_88621_90654

4. 3-dehydro-bile acid Δ4,6-reductase (rxn90081_c0), EC 1.3.1.116
   H+ + NADH + 3-oxochol-4,6-dienoate-c0 → NAD + 3-oxochol-4-en-24-oate-c0  (cytosol)
   Genes: MGYG000318321_4_88609_90633

Genes: MGYG000318321_4_88621_90654, MGYG000318321_4_88609_90633